Path2Models BMID000000140840: Carbon fixation in photosynthetic organisms
Organism: Helicobacter pylori (strain G27)
14 reactions and 21 genes.
The model assigns no subsystems; reactions are grouped by the KEGG pathway of their KEGG reaction, so a group may be only a fragment of its pathway. Arrows are two-way because the pipeline did not curate directions.

- D-fructofuranose 1,6-bisphosphate(4-) <=> D-glyceraldehyde 3-phosphate + glycerone phosphate in the intracellular. D-fructose-1,6-bisphosphate D-glyceraldehyde-3-phosphate-lyase (glycerone-phosphate-forming) (EC 4.1.2.13), encoded by HPG27_161 or MetaCyc_GC38_168_MONOMER.
- H(+) + NADH(2-) + 3-phosphonato-D-glyceroyl phosphate(4-) <=> D-glyceraldehyde 3-phosphate + NAD(+) + phosphate in the intracellular. D-glyceraldehyde-3-phosphate:NAD+ oxidoreductase (phosphorylating) (EC 1.2.1.12, 1.2.1.13, 1.2.1.59), encoded by HPG27_1294 or HPG27_870.
- glycerone phosphate <=> D-glyceraldehyde 3-phosphate in the intracellular. D-glyceraldehyde-3-phosphate aldose-ketose-isomerase (EC 5.3.1.1), encoded by HPG27_178 or MetaCyc_GC38_185_MONOMER.
- sedoheptulose 7-phosphate(2-) + D-glyceraldehyde 3-phosphate <=> D-xylulose 5-phosphate(2-) + D-ribose 5-phosphate in the intracellular. Sedoheptulose-7-phosphate:D-glyceraldehyde-3-phosphate glycolaldehyde transferase (EC 2.2.1.1), encoded by HPG27_342 or MetaCyc_GC38_352_MONOMER.
- D-ribulose 5-phosphate(2-) <=> D-ribose 5-phosphate in the intracellular. D-ribose-5-phosphate aldose-ketose-isomerase (EC 5.3.1.20, 5.3.1.6), encoded by HPG27_533 or MetaCyc_GC38_545_MONOMER.
- D-xylulose 5-phosphate(2-) <=> D-ribulose 5-phosphate(2-) in the intracellular. D-Ribulose-5-phosphate 3-epimerase (EC 5.1.3.1), encoded by HPG27_1471 or MetaCyc_GC38_1514_MONOMER.
- D-xylulose 5-phosphate(2-) + D-erythrose 4-phosphate(2-) <=> D-glyceraldehyde 3-phosphate + beta-D-fructofuranose 6-phosphate(2-) in the intracellular. D-Fructose 6-phosphate:D-glyceraldehyde-3-phosphate glycolaldehyde transferase (EC 2.2.1.1), encoded by HPG27_342 or MetaCyc_GC38_352_MONOMER.
- H(+) + 3-phosphonato-D-glyceroyl phosphate(4-) + NADPH <=> NADP(+) + D-glyceraldehyde 3-phosphate + phosphate in the intracellular. D-glyceraldehyde-3-phosphate:NADP+ oxidoreductase (phosphorylating) (EC 1.2.1.13, 1.2.1.59), encoded by HPG27_1294 or HPG27_870 or MetaCyc_GC38_886_MONOMER or MetaCyc_GC38_1333_MONOMER.
- H2O + D-fructofuranose 1,6-bisphosphate(4-) <=> beta-D-fructofuranose 6-phosphate(2-) + phosphate in the intracellular. D-Fructose-1,6-bisphosphate 1-phosphohydrolase (EC 3.1.3.11), encoded by HPG27_1472 or MetaCyc_GC38_1515_MONOMER.
- H(+) + NADH(2-) + oxaloacetate <=> NAD(+) + (S)-malate in the intracellular. (S)-malate:NAD+ oxidoreductase (EC 1.1.1.299, 1.1.1.37, 1.1.1.38), no gene assigned.
- D-erythrose 4-phosphate(2-) + glycerone phosphate <=> sedoheptulose 1,7-bisphosphate(4-) in the intracellular. Sedoheptulose 1,7-bisphosphate D-glyceraldehyde-3-phosphate-lyase (EC 4.1.2.-, 4.1.2.13), encoded by HPG27_161.
- 3-phosphonato-D-glyceroyl phosphate(4-) + ADP <=> 3-phospho-D-glycerate + ATP in the intracellular. ATP:3-phospho-D-glycerate 1-phosphotransferase (EC 2.7.2.3), encoded by HPG27_1293 or MetaCyc_GC38_1332_MONOMER.
- oxaloacetate + L-glutamate <=> 2-oxoglutarate + L-aspartate(1-) in the intracellular. L-Aspartate:2-oxoglutarate aminotransferase (EC 2.6.1.1), encoded by HPG27_632 or MetaCyc_GC38_644_MONOMER.
- pyruvate + L-glutamate <=> 2-oxoglutarate + L-alanine zwitterion in the intracellular. L-Alanine:2-oxoglutarate aminotransferase (EC 2.6.1.2), encoded by HPG27_1461 or HPG27_632.